AGORA2 Salmonella enterica subsp houtenae str ATCC BAA 1581: Miscellaneous
Organism: Salmonella enterica subsp houtenae str ATCC BAA 1581
18 reactions and 33 genes.

1. ADP:alpha-D-aldose-1-phosphate adenylyltransferase (AAPAT)
   ADP + beta-L-Aldose 1-phosphate ⇌ ADP-aldose + phosphate  (cytosol)
   Genes: WP_000104075.1

2. Amide hydrolase (AMDH)
   Amide + H2O ⇌ R total + Ammonium  (cytosol)
   Genes: WP_000800203.1 or SEHO0A_RS25440

3. cyclic 2,3-diphosphoglycerate synthase (CSDPGS)
   2,3-bisphosphonato-D-glycerate(5-) + ATP + H+ ⇌ ADP + Cyclic 2,3-bisphospho-D-glycerate + phosphate  (cytosol)
   Genes: WP_001219241.1 or SEHO0A_RS19985

4. D-Glyceraldehyde 3-phosphate phosphatase (GLYALDPP)
   L-arginine + Glyceraldehyde 3-phosphate ⇌ H+ + L-N2-(2-Carboxyethyl)arginine + phosphate  (cytosol)
   Genes: SEHO0A_RS21825 or WP_000357292.1

5. Carboxylic Acid Dissociation (H2CO3D), EC 4.2.1.1
   CO2 + H2O ⇌ H+ + Bicarbonate  (cytosol)
   Genes: (SEHO0A_RS19280 or SEHO0A_RS07790 or WP_000804056.1) or WP_000651592.1

6. Peptidylproline Cis-Trans-Isomerase (HMR_9492), EC 5.2.1.8
   Peptidylproline-(Omega=0) ⇌ Peptidylproline-(Omega=180)  (cytosol)
   Genes: WP_000969421.1 or WP_000861341.1

7. Histone Acetyltransferase (HMR_9495), EC 2.3.1.48
   Histone-N6-Acetyl-L-Lysine + CoA ⇌ Histone-L-Lysine + Acetyl-CoA  (cytosol)
   Genes: WP_000965728.1

8. Aminoacyl-tRNA Aminoacylhydrolase (HMR_9522), EC 3.1.1.29
   N-Substituted-Aminoacyl-tRNA + H2O → N-Substituted-Amino-Acid + tRNA  (cytosol)
   Genes: SEHO0A_RS24645

9. GTP:5-Hydroxy-L-Lysine O-Phosphotransferase (HMR_9801), EC 2.7.1.81
   GTP + erythro-5-hydroxy-L-lysinium(1+) ⇌ 5-phosphonooxy-L-lysine + GDP  (cytosol)
   Genes: WP_000761329.1

10. 2-Oxo-acid carboxy-lyase (OACL)
   2-Oxocarboxylate + H+ ⇌ Aldehyde + CO2  (cytosol)
   Genes: SEHO0A_RS18205

11. primary_alcohol:NAD+ oxidoreductase (POHNADOR)
   Primary alcohol + NAD+ ⇌ Aldehyde + H+ + NADH  (cytosol)
   Genes: SEHO0A_RS23400 or SEHO0A_RS14660 or SEHO0A_RS27025 or SEHO0A_RS13660 or WP_000864937.1 or WP_000646535.1 or WP_000152573.1

12. alcohol:NAD+ oxidoreductase (OHNADOR)
   2-Hydroxymethylnaphthalene + NAD+ ⇌ 2-Naphthaldehyde + H+ + NADH  (cytosol)
   Genes: SEHO0A_RS27025 or SEHO0A_RS13660 or SEHO0A_RS23400 or SEHO0A_RS14660 or WP_000864937.1 or WP_000646535.1 or WP_000152573.1

13. alcohol:NAD+ oxidoreductase (OHOR)
   1-Hydroxymethylnaphthalene + NAD+ ⇌ 1-Naphthaldehyde + H+ + NADH  (cytosol)
   Genes: SEHO0A_RS23400 or SEHO0A_RS14660 or SEHO0A_RS27025 or SEHO0A_RS13660 or WP_000864937.1 or WP_000646535.1 or WP_000152573.1

14. Orthophosphoric-monoester phosphohydrolase (alkaline optimum) (OPMEPH)
   H2O + Phosphate monoester ⇌ H+ + alcohol + phosphate  (cytosol)
   Genes: WP_000985582.1 or WP_000217904.1

15. NAD+:peptide-diphthamide N-(ADP-D-ribosyl)transferase (PDT)
   NAD+ + Peptide diphthamide ⇌ H+ + Nicotinamide + Peptide N-(ADP-D-ribosyl)diphthamide  (cytosol)
   Genes: WP_000477845.1 or SEHO0A_RS27495

16. [Acetyl-CoA carboxylase] phosphate phosphohydrolase (PPH)
   [Acetyl-CoA carboxylase] phosphate + H2O ⇌ [Acetyl-CoA carboxylase] + H+ + phosphate  (cytosol)
   Genes: WP_000482224.1

17. Peroxidase (Multiple Substrates) (PRDX), EC 1.11.1.21, 1.11.1.6, 1.11.1.7
   Hydrogen peroxide + methanol → formaldehyde + 2 H2O  (cytosol)
   Genes: (WP_000019113.1 or SEHO0A_RS12535 or SEHO0A_RS25410) or (SEHO0A_RS25410 or WP_000244731.1)

18. Secondary_alcohol:NAD+ oxidoreductase (SOHOR)
   Secondary alcohol + NAD+ ⇌ H+ + Ketone + NADH  (cytosol)
   Genes: SEHO0A_RS14660 or SEHO0A_RS23400 or SEHO0A_RS13660 or SEHO0A_RS27025 or WP_000152573.1 or WP_000646535.1 or WP_000864937.1

Genes: WP_000104075.1, WP_000800203.1, SEHO0A_RS25440, WP_001219241.1, SEHO0A_RS19985, SEHO0A_RS21825, WP_000357292.1, SEHO0A_RS19280, SEHO0A_RS07790, WP_000804056.1, WP_000651592.1, WP_000969421.1, WP_000861341.1, WP_000965728.1, SEHO0A_RS24645, WP_000761329.1, SEHO0A_RS18205, SEHO0A_RS27025, SEHO0A_RS13660, SEHO0A_RS23400, SEHO0A_RS14660, WP_000864937.1, WP_000646535.1, WP_000152573.1, WP_000985582.1, WP_000217904.1, WP_000477845.1, SEHO0A_RS27495, WP_000482224.1, WP_000019113.1, SEHO0A_RS12535, SEHO0A_RS25410, WP_000244731.1